Fatty Acid Metabolism in an organism or community that the file does not name
Subsystem of iHsaEC21 (MSBIDynamics/HMPV-Host-VBOF), a genome-scale metabolic model of an organism or community that the file does not name. It holds 3 reactions and 3 genes.
The model file names no subsystems; reactions are grouped by the subsystem or pathway that their identifiers have in BiGG, VMH, KEGG or MetaCyc, so a group may be only a fragment of its pathway.

1. acyl-CoA oxidase (hexadecanoyl-CoA), peroxisomal
   Palmitoyl-CoA (n-C16:0CoA) + oxygen => trans-Hexadec-2-enoyl-CoA + hydrogen peroxide  (CCO-PEROX-LUM)
   Genes: ACOX1 or ACOX1

2. carnitine O-acetyltransferase, reverse direction, peroxisomal, EC 2.3.1.7
   L-Carnitine + Acetyl-CoA <=> O-Acetylcarnitine + CoA  (CCO-PEROX-LUM)
   Genes: CRAT

3. peroxisomal acyl-CoA thioesterase
   pristanoyl coa + H2O => CoA + H+ + pristanic acid  (CCO-PEROX-LUM)
   Genes: ACOT2